Organism: Bos taurus
Category: Metabolic
Propagated by homology from PW020360

## Description
A triglyceride (TG, triacylglycerol, TAG, or triacylglyceride) is an ester derived from glycerol and three fatty acids. Triglycerides are the main constituents of body fat in humans and other animals, as well as vegetable fat. They are also present in the blood to enable the bidirectional transference of adipose fat and blood glucose from the liver, and are a major component of human skin oils. (Wikipedia) De novo biosynthesis of triglycerides is also known as the phosphatidic acid pathway, and it is mainly associated with the liver and adipose tissue. All membrane-localized enzymes are coloured dark green in the image. First, dihydroxyacetone phosphate (or glycerone phosphate) from glycolysis is used by the cytosolic enzyme glycerol-3-phosphate dehydrogenase [NAD(+)] to synthesize sn-glycerol 3-phosphate. Second, the mitochondrial outer membrane enzyme glycerol-3-phosphate acyltransferase esterifies an acyl-group to the sn-1 position of sn-glycerol 3-phosphate to form 1-acyl-sn-glycerol 3-phosphate (lysophosphatidic acid or LPA). The next three steps are localized to the endoplasmic reticulum membrane. The enzyme 1-acyl-sn-glycerol-3-phosphate acyltransferase converts LPA into phosphatidic acid (1,2-diacyl-sn-glycerol 3-phosphate) by esterifying an acyl-group to the sn-2 position of the glycerol backbone. Next, magnesium-dependent phosphatidate phosphatase catalyzes the conversion of phosphatidic acid into diacylglycerol. Last, the enzyme diacylglycerol O-acyltransferase synthesizes triacylglycerol from diacylglycerol and a fatty acyl-CoA.

## Proteins
Glycerol-3-phosphate dehydrogenase [NAD(+)], cytoplasmic (GPD1, Q5EA88)

## Metabolites
Coenzyme A; DG(22:0/14:0/0:0); Dihydroxyacetone phosphate; Docosanoyl-CoA; Glycerol 3-phosphate; Hydrogen Ion; LysoPA(22:0/0:0); Meadoyl-CoA; NAD; NADH; PA(22:0/14:0); Phosphate; Tetradecanoyl-CoA ; TG(22:0/14:0/20:3(5Z,8Z,11Z)); Water

## Reactions among these elements
1. Dihydroxyacetone phosphate + NADH => Glycerol 3-phosphate + NAD; enzyme: Glycerol-3-phosphate dehydrogenase [NAD(+)], cytoplasmic (GPD1)
2. Docosanoyl-CoA + Glycerol 3-phosphate => Coenzyme A + LysoPA(22:0/0:0); enzyme: Glycerol-3-phosphate acyltransferase (GNPAT)
3. LysoPA(22:0/0:0) + Tetradecanoyl-CoA  => Coenzyme A + PA(22:0/14:0); enzyme: 1-Acyl-sn-glycerol-3-phosphate acyltransferase (AGPAT1)
4. PA(22:0/14:0) + Water => DG(22:0/14:0/0:0) + Phosphate; enzyme: Phosphatidate phosphatase
5. DG(22:0/14:0/0:0) + Meadoyl-CoA => TG(22:0/14:0/20:3(5Z,8Z,11Z)) + Coenzyme A; enzyme: Diacylglycerol O-acyltransferase

Pathway: De Novo Triacylglycerol Biosynthesis TG(22:0/14:0/20:3(5Z,8Z,11Z)) (PW154725)